One subsystem of SRR9220790.asm1 (Gibbons-Lab/2021_microbiome_course_data), a genome-scale metabolic model of an organism or community that the file does not name: 14 reactions and 14 genes.
The model file names no subsystems; reactions are grouped by the subsystem or pathway that their identifiers have in BiGG, VMH, KEGG or MetaCyc, so a group may be only a fragment of its pathway.

1. 6PHBG_2
   Cellobiose 6 phosphate C12H21O14P + H2O -> D-Glucose 6-phosphate + D-Glucose + 2 H+  (cytosol)
   Genes: k141_104_43 or k141_69_56

2. Beta-fructofuranosidase
   H2O + Alpha,alpha'-Trehalose 6-phosphate <-> D-Fructose + D-Glucose 6-phosphate  (cytosol)
   Genes: k141_138_39

3. Maltose 6  phosphate glucosidase, EC 3.2.1.122
   H2O + Maltose 6'-phosphate <-> D-Glucose 6-phosphate + D-Glucose  (cytosol)
   Genes: k141_138_39 or k141_69_56

4. Beta-glucosidase, EC 3.2.1.21, 3.2.1.74
   Cellobiose + H2O <-> 2 D-Glucose  (cytosol)
   Genes: k141_116_24 or k141_49_17

5. Glycogen synthase  ADPGlc   4 units
   4 ADPglucose -> 4 ADP + Glycogen 4 units linear glucan + 4 H+  (cytosol)
   Genes: k141_163_88

6. 1 4 alpha glucan branching enzyme  glyg4n   bglyg4n
   Glycogen 4 units linear glucan -> Branching glycogen 4 units  (cytosol)
   Genes: k141_163_91

7. Glycogen phosphorylase  4 units
   Branching glycogen 4 units + 4 Phosphate -> 4 D-Glucose 1-phosphate  (cytosol)
   Genes: k141_163_87

8. Glycogen debranching enzyme  bglyg4n   glyg4n
   Branching glycogen 4 units -> Glycogen 4 units linear glucan  (cytosol)
   Genes: k141_163_90

9. Glycogen phosphorylase  4 units
   Glycogen 4 units linear glucan + 4 Phosphate -> 4 D-Glucose 1-phosphate  (cytosol)
   Genes: k141_163_87

10. Isoamylase
   Branching glycogen 4 units + H2O -> Maltotetraose  (cytosol)
   Genes: k141_163_90

11. Alpha glucosidase, EC 3.2.1.20
   H2O + Maltose -> 2 D-Glucose  (cytosol)
   Genes: k141_210_12 or k141_217_34

12. Maltose phosphorylase, EC 2.4.1.8
   Maltose + Phosphate -> Beta D Glucose 1 phosphate + D-Glucose  (cytosol)
   Genes: k141_241_62

13. PGMT_2
   Beta D Glucose 1 phosphate -> D-Glucose 6-phosphate  (cytosol)
   Genes: k141_241_63

14. MNXR86162
   Maltose + Phosphate -> H2O + Maltose 6'-phosphate  (cytosol)
   Genes: k141_146_39

Subsystem: Starch and sucrose metabolism